Phenylalanine metabolism in Gardnerella vaginalis HMP9231
Subsystem of 1009464.3 (emmamglass/bacterialvaginosis_interactions), a genome-scale metabolic model of Gardnerella vaginalis HMP9231. It holds 6 reactions and 11 genes.
The model file names no subsystems; reactions are grouped by the subsystem or pathway that their identifiers have in BiGG, VMH, KEGG or MetaCyc, so a group may be only a fragment of its pathway.
Gene identifiers with a prefix, such as gvh:HMPREF9231_0240, appear to be sequence matches in KEGG and can belong to other species.

1. Acetaldehyde Dehydrogenase (Acetylating), EC 1.2.1.10
   CoA + Acetaldehyde + NAD <=> Acetyl-CoA + NADH + H+  (cytosol)
   Genes: gvh:HMPREF9231_0240

2. 2-phenylacetamide amidohydrolase, EC 3.5.1.4
   2-Phenylacetamide + H2O + H+ <=> PACT + NH3  (cytosol)
   Genes: vei:Veis_0353 or lagg:B0E33_10030

3. Phenylacetate-Coa Ligase, EC 6.2.1.30
   ATP + CoA + PACT => Phenylacetyl-CoA + PPi + AMP + 2 H+  (cytosol)
   Genes: dba:Dbac_1405 or dov:DSCO28_35770 or dwd:DSCW_47150 or dalk:DSCA_28400

4. Phenylpyruvate keto-enol-isomerase, EC 5.3.2.1
   Phenylpyruvate <=> enol-Phenylpyruvate  (cytosol)
   Genes: nop:Nos7524_1812

5. N-Benzoylglycine amidohydrolase, EC 3.5.1.32
   Hippurate + H2O <=> Glycine + Benzoate  (cytosol)
   Genes: spe:Spro_3206

6. Phenylalanine Transaminase, EC 2.6.1.1, 2.6.1.5, 2.6.1.57
   L-Glutamate + Phenylpyruvate <=> 2-Oxoglutarate + L-Phenylalanine  (cytosol)
   Genes: gvh:HMPREF9231_0222 or gvh:HMPREF9231_1230

Genes: gvh:HMPREF9231_0240, vei:Veis_0353, lagg:B0E33_10030, nop:Nos7524_1812, dba:Dbac_1405, dov:DSCO28_35770, dwd:DSCW_47150, dalk:DSCA_28400, spe:Spro_3206, gvh:HMPREF9231_0222, gvh:HMPREF9231_1230